PlantCoreMetabolism v2.0.0 (sshameer/DielLeafModeling): argininedegradationVI(arginase2pathway)
Organism: an organism or community that the file does not name
6 reactions.

reaction | equation | compartment | EC | gene rule | PMID
ARGINASE-RXN:Arginase | L-Arginine + H2O -> L-ORNITHINE + Urea | mitochondrion | 3.5.3.1 | - | -
ORNITHINE-GLU-AMINOTRANSFERASE-RXN:Ornithine--oxo-acid aminotransferase | L-ORNITHINE + 2-KETOGLUTARATE <-> L-Glutamate + L GLUTAMATE GAMMA SEMIALDEHYDE | mitochondrion | 2.6.1.13 | - | -
SPONTPRO-RXN:NIL | L GLUTAMATE GAMMA SEMIALDEHYDE <-> H+ + H2O + L-DELTA-PYRROLINE_5-CARBOXYLATE | mitochondrion | - | - | -
SPONTPRO-RXN:NIL | L-GLUTAMATE-GAMMA-SEMIALDEHYDE_c <-> L-DELTA1-PYRROLINE-5-CARBOXYLATE_c + H2O | cytoplasm | - | - | -
PYRROLINECARBREDUCT-RXN:Pyrroline-5-carboxylate reductase | NADH + H+ + L-DELTA1-PYRROLINE-5-CARBOXYLATE_c -> L-Proline + NAD | cytoplasm | 1.5.1.2 | - | -
PYRROLINECARBREDUCT-RXN:Pyrroline-5-carboxylate reductase | NADPH + H+ + L-DELTA1-PYRROLINE-5-CARBOXYLATE_c -> L-Proline + NADP | cytoplasm | 1.5.1.2 | - | -